Galactose metabolism in an organism or community that the file does not name
Subsystem of SRR9220508.asm1 (Gibbons-Lab/2021_microbiome_course_data), a genome-scale metabolic model of an organism or community that the file does not name. It holds 4 reactions and 3 genes.
The model file names no subsystems; reactions are grouped by the subsystem or pathway that their identifiers have in BiGG, VMH, KEGG or MetaCyc, so a group may be only a fragment of its pathway.

1. Galactose-6-phosphate isomerase (GAL6PI)
   D-Galactose 6-phosphate <-> D-Tagatose 6-phosphate  (cytosol)
   Genes: k141_76_87

2. CT6PT
   CTP + D-Tagatose 6-phosphate -> CDP + H+ + D-Tagatose 1,6-biphosphate  (cytosol)
   Genes: k141_79_47

3. UT6PT
   D-Tagatose 6-phosphate + UTP -> H+ + D-Tagatose 1,6-biphosphate + UDP  (cytosol)
   Genes: k141_79_47

4. Galactose 1 phosphate uridylyltransferase (GALT), EC 2.7.7.10, 2.7.7.64
   Alpha-D-Galactose 1-phosphate + H+ + UTP <-> Diphosphate + UDPgalactose  (cytosol)
   Genes: k141_86_158